AGORA2 Escherichia coli MP021017 4: Nucleotide interconversion
Organism: Escherichia coli MP021017 4
86 reactions and 75 genes.

- 2,3-cyclic UMP(1-) + H2O => 3-UMP(2-) + H+ in the cytosol. 2,3-Cyclic UMP 3-nucleotidohydrolase (EC 3.1.4.16), encoded by ECMP0210174_RS24590 or WP_001689064.1.
- 2,3-Cyclic CMP + H2O => 3-cmp + H+ in the cytosol. 2,3-Cyclic CMP 3-nucleotidohydrolase (EC 3.1.4.16), encoded by WP_001689064.1 or ECMP0210174_RS24590.
- 2,3-Cyclic AMP + H2O => 3-AMP(2-) + H+ in the cytosol. 2,3-Cyclic AMP 3-nucleotidohydrolase (EC 3.1.4.16), encoded by WP_001689064.1 or ECMP0210174_RS24590.
- 2,3-Cyclic GMP + H2O => 3-GMP + H+ in the cytosol. 2,3-Cyclic GMP 3-nucleotidohydrolase (EC 3.1.4.16), encoded by ECMP0210174_RS24590 or WP_001689064.1.
- AMP + ATP <=> 2 ADP in the cytosol. Adenylate Kinase (EC 2.7.4.3), encoded by 1116060.3.605_17.peg.
- AMP + GTP <=> ADP + GDP in the cytosol. Adentylate Kinase (GTP) (EC 2.7.4.10, 2.7.4.4), encoded by 1116060.3.605_17.peg.
- ATP => 3,5-cyclic AMP(1-) + Diphosphate in the cytosol. Adenylate Cyclase (EC 4.6.1.1), encoded by (ECMP0210174_RS18125 or WP_000281680.1 or ECMP0210174_RS22435) or (ECMP0210174_RS22435 or WP_000281680.1 or ECMP0210174_RS18125).
- 3,5-cyclic AMP(1-) + H2O => AMP + H+ in the cytosol. 3, 5-Cyclic-Nucleotide Phosphodiesterase (EC 3.1.4.17, 3.1.4.53), encoded by ECMP0210174_RS18015.
- ADPribose + H2O => AMP + 2 H+ + alpha-D-Ribose 5-phosphate in the cytosol. ADPribose Diphosphatase (EC 3.6.1.13), encoded by ECMP0210174_RS18025.
- AMP + H2O => Adenine + alpha-D-Ribose 5-phosphate in the cytosol. AMP nucleosidase (EC 3.2.2.4), encoded by WP_001060244.1 or ECMP0210174_RS12010.
- Adenine + H2O + H+ => Hypoxanthine + Ammonium in the cytosol. adenine deaminase (EC 3.5.4.2), encoded by WP_001685694.1 or ECMP0210174_RS21690.
- H2O + Hypoxanthine + NAD+ => H+ + NADH + Xanthine in the cytosol. hypoxanthine dehydrogenase (EC 1.17.1.4), encoded by ECMP0210174_RS17025 or ECMP0210174_RS17030 or ECMP0210174_RS17035.
- phosphate + xanthosine <=> alpha-D-Ribose 1-phosphate + Xanthine in the cytosol. Purine-Nucleoside Phosphorylase (Xanthosine) (EC 2.4.2.-, 2.4.2.1), encoded by ECMP0210174_RS25480 or ECMP0210174_RS14130 or (WP_000224877.1 or WP_001410720.1).
- Adenosine + phosphate <=> Adenine + alpha-D-Ribose 1-phosphate in the cytosol. Purine-Nucleoside Phosphorylase (Adenosine) (EC 2.4.2.1), encoded by ECMP0210174_RS25480 or ECMP0210174_RS14130 or (WP_001410720.1 or WP_000224877.1).
- P(1),P(4)-bis(5-adenosyl) tetraphosphate(4-) + H2O => 2 ADP + 2 H+ in the cytosol. Ap4A hydrolase (EC 3.6.1.41), encoded by ECMP0210174_RS01275.
- H2O + adenosine 3,5-bismonophosphate(4-) => AMP + phosphate in the cytosol. 3, 5-Bisphosphate Nucleotidase (EC 3.1.3.7, 3.1.3.97), encoded by ECMP0210174_RS24595.
- 3,5-Cyclic nucleotide + H2O <=> Nucleoside 5-phosphate in the cytosol. 3,5-Cyclic-nucleotide 5-nucleotidohydrolase, encoded by ECMP0210174_RS18015.
- ATP + Cytidine => ADP + CMP + H+ in the cytosol. ATPcytidine 5-Phosphotransferase (EC 2.7.1.213, 2.7.1.48), encoded by ECMP0210174_RS12425 or WP_001295424.1 or (WP_001685426.1 or ECMP0210174_RS16635).
- Cytidine + GTP => CMP + GDP + H+ in the cytosol. cytidine kinase (GTP) (EC 2.7.1.213, 2.7.1.48), encoded by ECMP0210174_RS12425 or WP_001295424.1 or (WP_001685426.1 or ECMP0210174_RS16635).
- ATP + CMP <=> ADP + CDP in the cytosol. Cytidylate Kinase (CMP) (EC 2.7.4.14, 2.7.4.25), encoded by WP_000125016.1 or ECMP0210174_RS05470.
- AMP + CTP <=> ADP + CDP in the cytosol. adenylate kinase (CTP), encoded by 1116060.3.605_17.peg.
- ATP + CDP <=> ADP + CTP in the cytosol. Nucleoside-Diphosphate Kinase (ATP:CDP) (EC 2.7.4.6), encoded by ECMP0210174_RS14870 or WP_000963837.1.
- CTP + H2O + H+ => Ammonium + UTP in the cytosol. dCTP deaminase (EC 3.5.4.13), encoded by ECMP0210174_RS12420 or WP_001234767.1.
- ATP + Ammonium + UTP => ADP + CTP + 2 H+ + phosphate in the cytosol. CTP Synthase (NH3) (EC 6.3.4.2), encoded by ECMP0210174_RS18725 or WP_000207683.1.
- CTP + Reduced thioredoxin => dCTP + H2O + Oxidized thioredoxin in the cytosol. ribonucleoside-triphosphate reductase (CTP) (EC 1.17.4.2), encoded by ECMP0210174_RS24710.
- AMP + dCTP <=> ADP + dCDP in the cytosol. adenylate kinase (dCTP), encoded by 1116060.3.605_17.peg.
- ATP + dCMP <=> ADP + dCDP in the cytosol. Cytidylate Kinase (dCMP) (EC 2.7.4.13, 2.7.4.14, 2.7.4.25), encoded by ECMP0210174_RS05470 or WP_000125016.1.
- ATP + dCDP <=> ADP + dCTP in the cytosol. Nucleoside-Diphosphate Kinase (ATP:dCDP) (EC 2.7.4.6), encoded by ECMP0210174_RS14870 or WP_000963837.1.
- dCTP + H2O + H+ => dUTP + Ammonium in the cytosol. dCTP deaminase (EC 3.5.4.13), encoded by ECMP0210174_RS12420 or WP_001234767.1.
- AMP + dUTP <=> ADP + dUDP in the cytosol. adenylate kinase (dUTP), encoded by 1116060.3.605_17.peg.
- ATP + dUDP <=> ADP + dUTP in the cytosol. Nucleoside-Diphosphate Kinase (ATP:dUDP) (EC 2.7.4.6), encoded by ECMP0210174_RS14870 or WP_000963837.1.
- ATP + dUMP <=> ADP + dUDP in the cytosol. ATP:dUMP Phosphotransferase (EC 3.2.1.18), encoded by ECMP0210174_RS21300 or WP_001295237.1 or ECMP0210174_RS23920.
- Cytidine + UTP => CMP + H+ + UDP in the cytosol. UTPcytidine 5-phosphotransferase (EC 2.7.1.48), encoded by ECMP0210174_RS12425 or WP_001295424.1 or (ECMP0210174_RS16635 or WP_001685426.1).
- ATP + UDP <=> ADP + UTP in the cytosol. Nucleoside-Diphosphate Kinase (ATP:UDP) (EC 2.7.4.6), encoded by 1116060.3.2929_16.peg.
- Reduced thioredoxin + UTP => dUTP + H2O + Oxidized thioredoxin in the cytosol. ribonucleoside-triphosphate reductase (UTP) (EC 1.17.4.2), encoded by ECMP0210174_RS24710.
- AMP + UTP <=> ADP + UDP in the cytosol. Uridine triphosphate:AMP phosphotransferase (EC 2.7.4.10), encoded by 1116060.3.605_17.peg.
- CDP + Reduced thioredoxin => dCDP + H2O + Oxidized thioredoxin in the cytosol. Ribonucleoside-Diphosphate Reductase (CDP) (EC 1.17.4.1), encoded by (ECMP0210174_RS26900 or ECMP0210174_RS13330) or (ECMP0210174_RS15870 and ECMP0210174_RS15875 and ECMP0210174_RS15865) or ECMP0210174_RS13325.
- ATP + dGMP <=> ADP + dGDP in the cytosol. Deoxyguanylate Kinase (dGMP:ATP) (EC 2.7.4.12, 2.7.4.13, 2.7.4.8), encoded by (ECMP0210174_RS21300 or ECMP0210174_RS23920 or WP_001295237.1) or WP_001688465.1 or (WP_001295237.1 or ECMP0210174_RS23920 or ECMP0210174_RS21300).
- AMP + dGTP <=> ADP + dGDP in the cytosol. adenylate kinase (dGTP), encoded by 1116060.3.605_17.peg.
- ATP + dGDP <=> ADP + dGTP in the cytosol. Nucleoside-Diphosphate Kinase (ATP:dGDP) (EC 2.7.4.6), encoded by ECMP0210174_RS14870 or WP_000963837.1.
- dGTP + H2O => Deoxyguanosine + triphosphate(5-) in the cytosol. Nucleoside triphosphate tripolyhydrolase (EC 3.1.5.1), encoded by ECMP0210174_RS04610 or WP_000057067.1.
- AMP + triphosphate(5-) <=> ADP + Diphosphate in the cytosol. adenylate kinase (Inorganic triphosphate) (EC 2.7.4.3), encoded by ECMP0210174_RS03090 or WP_001220233.1.
- ATP + Deoxyuridine => ADP + dUMP + H+ in the cytosol. Deoxyuridine Kinase (ATP:Deoxyuridine) (EC 2.7.1.145, 2.7.1.21), encoded by (ECMP0210174_RS07350 or WP_001684856.1) or WP_001173673.1.
- dUMP + 5,10-Methylenetetrahydrofolate => 7,8-Dihydrofolate + dTMP in the cytosol. Thymidylate Synthase (EC 2.1.1.45), encoded by 1116060.3.3305_20.peg.
- ATP + dTMP => ADP + dTDP in the cytosol. DTMP Kinase (EC 2.7.4.12, 2.7.4.13, 2.7.4.9), encoded by (ECMP0210174_RS06490 or WP_001257000.1) or WP_001688465.1.
- AMP + dTTP <=> ADP + dTDP in the cytosol. adenylate kinase (dTTP), encoded by 1116060.3.605_17.peg.
- ATP + dTDP <=> ADP + dTTP in the cytosol. Nucleoside-Diphosphate Kinase (ATP:dTDP) (EC 2.7.4.6), encoded by ECMP0210174_RS14870 or WP_000963837.1.
- Deoxyuridine + phosphate <=> 2-Deoxy-D-ribose 1-phosphate + uracil in the cytosol. Deoxyuridine Phosphorylase (EC 2.4.2.1, 2.4.2.2, 2.4.2.3, 2.4.2.4), encoded by ECMP0210174_RS25480 or (WP_000224877.1 or WP_001410720.1).
- Guanosine 3-diphosphate 5-triphosphate + H2O => H+ + phosphate + Guanosine 3,5-bis(diphosphate) in the cytosol. guanosine-5-triphosphate,3-diphosphate diphosphatase (EC 3.6.1.40), encoded by ECMP0210174_RS22290 or WP_001411837.1.
- H2O + Guanosine 3,5-bis(diphosphate) => GDP + Diphosphate in the cytosol. guanosine-3,5-bis(diphosphate) 3-diphosphatase (EC 3.1.7.2), encoded by ECMP0210174_RS21310 or ECMP0210174_RS16535.
- H2O + Inosine => Hypoxanthine + D-ribose in the cytosol. Inosine hydrolase (EC 3.2.2.8), encoded by ECMP0210174_RS01165 or WP_001456723.1.
- ATP + GDP <=> ADP + GTP in the cytosol. Nucleoside-Diphosphate Kinase (ATP:GDP) (EC 2.7.4.6), encoded by ECMP0210174_RS14870 or WP_000963837.1.
- ATP + dIDP <=> ADP + dITP(4-) in the cytosol. Nucleoside-Diphosphate Kinase (ATP:DIDP) (EC 2.7.4.6), encoded by WP_000963837.1.
- ATP + Nucleoside phosphate <=> ADP + Nucleoside diphosphate in the cytosol. ATP:nucleoside-phosphate phosphotransferase, encoded by ECMP0210174_RS21300 or ECMP0210174_RS23920 or WP_001295237.1.
- dAMP(2-) + H2O => 2-deoxyadenosine + phosphate in the cytosol. 5-Nucleotidase (dAMP) (EC 3.1.3.5, 3.1.3.89), encoded by ECMP0210174_RS03120.
- 2-deoxyadenosine + H2O + H+ => Deoxyinosine + Ammonium in the cytosol. Deoxyadenosine Deaminase (EC 3.5.4.4), encoded by ECMP0210174_RS09625 or WP_000567490.1.
- AMP + H2O => Adenosine + phosphate in the cytosol. 5-Nucleotidase (AMP) (EC 3.1.3.5), encoded by ECMP0210174_RS03120.
- Adenosine + ATP => ADP + AMP + H+ in the cytosol. Adenosine Kinase (EC 2.7.1.20, 2.7.1.74), encoded by ECMP0210174_RS01550 or WP_001269520.1.
- dGMP + H2O => Deoxyguanosine + phosphate in the cytosol. 5-Nucleotidase (dGMP) (EC 3.1.3.5, 3.1.3.89), encoded by ECMP0210174_RS03120.
- 3,5-cyclic GMP(1-) + H2O => GMP + H+ in the cytosol. 3, 5-Cyclic-Nucleotide Phosphodiesterase (EC 3.1.4.17, 3.1.4.35), encoded by ECMP0210174_RS18015.
- ATP + GMP <=> ADP + GDP in the cytosol. Guanylate Kinase (GMP:ATP) (EC 2.7.4.8), encoded by (ECMP0210174_RS21300 or ECMP0210174_RS23920 or WP_001295237.1) or (WP_001295237.1 or ECMP0210174_RS23920 or ECMP0210174_RS21300).
- dATP + GMP <=> dADP + GDP in the cytosol. guanylate kinase (GMPdATP) (EC 2.7.4.8), encoded by WP_001295237.1 or ECMP0210174_RS23920 or ECMP0210174_RS21300.
- AMP + dATP <=> ADP + dADP in the cytosol. adenylate kinase (dATP), encoded by 1116060.3.605_17.peg.
- ATP + dADP <=> ADP + dATP in the cytosol. Nucleoside-Diphosphate Kinase (ATP:dADP) (EC 2.7.4.6), encoded by ECMP0210174_RS14870 or WP_000963837.1.
- ATP + dAMP(2-) <=> ADP + dADP in the cytosol. ATP:AMP Phosphotransferase Ec:2.7.4.11, encoded by ECMP0210174_RS03090 or WP_001220233.1.
- GMP + 2 H+ + NADPH => IMP + NADP+ + Ammonium in the cytosol. GMP Reductase (EC 1.7.1.7), encoded by 1116060.3.289.peg.
- L-aspartate + GTP + IMP => N6-(1,2-Dicarboxyethyl)-AMP + GDP + 2 H+ + phosphate in the cytosol. Adenylosuccinate Synthase (EC 6.3.4.4), encoded by 1116060.3.4859.peg.
- H2O + IMP + NAD+ => H+ + NADH + Xanthosine 5-phosphate in the cytosol. IMP Dehydrogenase (EC 1.1.1.205), encoded by 1116060.3.2918_19.peg.
- ATP + L-glutamine + H2O + Xanthosine 5-phosphate => AMP + L-glutamate + GMP + 2 H+ + Diphosphate in the cytosol. GMP Synthase (EC 6.3.5.2), encoded by 1116060.3.2919_17.peg.
- GMP + H2O => Guanosine + phosphate in the cytosol. 5-Nucleotidase (GMP) (EC 3.1.3.5), encoded by ECMP0210174_RS03120.
- Guanosine + H2O => Guanine + D-ribose in the cytosol. Guanosine ribohydrolase (EC 3.2.2.1), encoded by ECMP0210174_RS01165.
- ATP + Guanosine => ADP + GMP + H+ in the cytosol. guanosine kinase (EC 2.7.1.73), encoded by ECMP0210174_RS03105.
- Guanosine + H2O + H+ <=> Ammonium + xanthosine in the cytosol. Guanosine Aminohydrolase (EC 3.5.4.15), encoded by ECMP0210174_RS12215.
- H2O + xanthosine => D-ribose + Xanthine in the cytosol. Xanthosine hydrolase (EC 3.2.2.8), encoded by ECMP0210174_RS01165.
- H2O + Xanthosine 5-phosphate => phosphate + xanthosine in the cytosol. 5-Nucleotidase (XMP) (EC 3.1.3.5), encoded by ECMP0210174_RS03120.
- ADP + Reduced thioredoxin => dADP + H2O + Oxidized thioredoxin in the cytosol. Ribonucleoside-Diphosphate Reductase (ADP) (EC 1.17.4.1), encoded by (ECMP0210174_RS13330 or ECMP0210174_RS26900) or (ECMP0210174_RS15870 and ECMP0210174_RS15875 and ECMP0210174_RS15865) or ECMP0210174_RS13325.
- GDP + Reduced thioredoxin => dGDP + H2O + Oxidized thioredoxin in the cytosol. Ribonucleoside-Diphosphate Reductase (GDP) (EC 1.17.4.1), encoded by (ECMP0210174_RS26900 or ECMP0210174_RS13330) or (ECMP0210174_RS15865 and ECMP0210174_RS15875 and ECMP0210174_RS15870) or ECMP0210174_RS13325.
- Reduced thioredoxin + UDP => dUDP + H2O + Oxidized thioredoxin in the cytosol. Ribonucleoside-Diphosphate Reductase (UDP) (EC 1.17.4.1), encoded by (ECMP0210174_RS26900 or ECMP0210174_RS13330) or (ECMP0210174_RS15870 and ECMP0210174_RS15875 and ECMP0210174_RS15865) or ECMP0210174_RS13325.
- ATP + Reduced thioredoxin => dATP + H2O + Oxidized thioredoxin in the cytosol. ribonucleoside-triphosphate reductase (ATP) (EC 1.17.4.2), encoded by ECMP0210174_RS24710.
- GTP + Reduced thioredoxin => dGTP + H2O + Oxidized thioredoxin in the cytosol. ribonucleoside-triphosphate reductase (GTP) (EC 1.17.4.2), encoded by ECMP0210174_RS24710.
- ATP + H+ + sulfate => 5-adenylyl sulfate(2-) + Diphosphate in the cytosol. Sulfate Adenylyltransferase (EC 2.7.7.4), encoded by 1116060.3.3207_9.peg or 1116060.3.3208_10.peg.
- 5-adenylyl sulfate(2-) + ATP => ADP + H+ + Phosphoadenosine phosphosulfate in the cytosol. Adenylyl-Sulfate Kinase (EC 2.7.1.25), encoded by 1116060.3.3206.peg.
- ATP + Thymidine => ADP + dTMP + H+ in the cytosol. Thymidine Kinase (ATP:Thymidine) (EC 2.7.1.145, 2.7.1.21), encoded by (ECMP0210174_RS07350 or WP_001684856.1) or WP_001173673.1.
- ATP + UMP <=> ADP + UDP in the cytosol. UMP Kinase (EC 2.7.4.14, 2.7.4.22, 2.7.4.4), encoded by (ECMP0210174_RS03090 or WP_001220233.1) or (ECMP0210174_RS21300 or WP_001295237.1 or ECMP0210174_RS23920).
- Cytidine + ITP(3-) => CMP + H+ + IDP(3-) in the cytosol. ITPcytidine 5-phosphotransferase (EC 2.7.4.14), encoded by (WP_000125016.1 or ECMP0210174_RS05470) or (WP_001685426.1 or ECMP0210174_RS16635).
- ATP + IDP(3-) <=> ADP + ITP(3-) in the cytosol. Nucleoside-Diphosphate Kinase (ATP:IDP) (EC 2.7.4.6), encoded by ECMP0210174_RS14870 or WP_000963837.1.